Cell Envelope Biosynthesis in an organism or community that the file does not name
Subsystem of E3R01 (sirno/niche_expansion_data), a genome-scale metabolic model of an organism or community that the file does not name. It holds 124 reactions and 34 genes.
The model file names no subsystems; reactions are grouped by the subsystem or pathway that their identifiers have in BiGG, VMH, KEGG or MetaCyc, so a group may be only a fragment of its pathway.

reaction | equation | compartment | EC | gene rule | PMID
3-oxoacyl-[acyl-carrier-protein] reductase (n-C4:0) | Acetoacetyl-ACP + H+ + NADPH ⇌ (3R)-3-Hydroxyacyl-[acyl-carrier protein] + NADP+ | cytosol | 1.1.1.100 | SEED_fig_6666666_289140_peg_2021 or SEED_fig_6666666_289140_peg_3324 | -
3-hydroxyacyl-[acyl-carrier-protein] dehydratase (n-C4:0) | (3R)-3-Hydroxyacyl-[acyl-carrier protein] → But-2-enoyl-[acyl-carrier protein] + H2O | cytosol | 4.2.1.58 | - | -
Enoyl-[acyl-carrier-protein] reductase (NADH) (n-C4:0) | But-2-enoyl-[acyl-carrier protein] + H+ + NADH → Butyryl-ACP (n-C4:0ACP) + NAD+ | cytosol | 2.3.1.- | SEED_fig_6666666_289140_peg_2990 or SEED_fig_6666666_289140_peg_3611 | -
3-oxoacyl-[acyl-carrier-protein] synthase (n-C6:0) | Butyryl-ACP (n-C4:0ACP) + H+ + Malonyl-[acyl-carrier protein] → 3-Oxohexanoyl-[acyl-carrier protein] + Acyl carrier protein + CO2 | cytosol | 2.3.1.86 | SEED_fig_6666666_289140_peg_129 or SEED_fig_6666666_289140_peg_3179 | -
3-oxoacyl-[acyl-carrier-protein] reductase (n-C6:0) | 3-Oxohexanoyl-[acyl-carrier protein] + H+ + NADPH ⇌ (R)-3-Hydroxyhexanoyl-[acyl-carrier protein] + NADP+ | cytosol | 2.3.1.86 | SEED_fig_6666666_289140_peg_2021 or SEED_fig_6666666_289140_peg_3324 | -
3-hydroxyacyl-[acyl-carrier-protein] dehydratase (n-C6:0) | (R)-3-Hydroxyhexanoyl-[acyl-carrier protein] → H2O + Trans-Hex-2-enoyl-[acyl-carrier protein] | cytosol | 4.2.1.59 | - | -
Enoyl-[acyl-carrier-protein] reductase (NADH) (n-C6:0) | H+ + NADH + Trans-Hex-2-enoyl-[acyl-carrier protein] → Hexanoyl-ACP (n-C6:0ACP) + NAD+ | cytosol | 2.3.1.- | SEED_fig_6666666_289140_peg_2990 or SEED_fig_6666666_289140_peg_3611 | -
3-oxoacyl-[acyl-carrier-protein] synthase (n-C8:0) | H+ + Hexanoyl-ACP (n-C6:0ACP) + Malonyl-[acyl-carrier protein] → 3-Oxooctanoyl-[acyl-carrier protein] + Acyl carrier protein + CO2 | cytosol | 2.3.1.86 | SEED_fig_6666666_289140_peg_129 or SEED_fig_6666666_289140_peg_3179 | -
3-oxoacyl-[acyl-carrier-protein] reductase (n-C8:0) | 3-Oxooctanoyl-[acyl-carrier protein] + H+ + NADPH ⇌ (R)-3-Hydroxyoctanoyl-[acyl-carrier protein] + NADP+ | cytosol | 2.3.1.86 | SEED_fig_6666666_289140_peg_2021 or SEED_fig_6666666_289140_peg_3324 | -
3-hydroxyacyl-[acyl-carrier-protein] dehydratase (n-C8:0) | (R)-3-Hydroxyoctanoyl-[acyl-carrier protein] → H2O + Trans-Oct-2-enoyl-[acyl-carrier protein] | cytosol | 4.2.1.59 | - | -
Enoyl-[acyl-carrier-protein] reductase (NADH) (n-C8:0) | H+ + NADH + Trans-Oct-2-enoyl-[acyl-carrier protein] → NAD+ + Octanoyl-ACP (n-C8:0ACP) | cytosol | 2.3.1.- | SEED_fig_6666666_289140_peg_2990 or SEED_fig_6666666_289140_peg_3611 | -
3-oxoacyl-[acyl-carrier-protein] synthase (n-C10:0) | H+ + Malonyl-[acyl-carrier protein] + Octanoyl-ACP (n-C8:0ACP) → 3-Oxodecanoyl-[acyl-carrier protein] + Acyl carrier protein + CO2 | cytosol | 2.3.1.86 | SEED_fig_6666666_289140_peg_129 or SEED_fig_6666666_289140_peg_3179 | -
3-oxoacyl-[acyl-carrier-protein] reductase (n-C10:0) | 3-Oxodecanoyl-[acyl-carrier protein] + H+ + NADPH ⇌ (R)-3-Hydroxydecanoyl-[acyl-carrier protein] + NADP+ | cytosol | 2.3.1.86 | SEED_fig_6666666_289140_peg_2021 or SEED_fig_6666666_289140_peg_3324 | -
3-hydroxyacyl-[acyl-carrier-protein] dehydratase (n-C10:0) | (R)-3-Hydroxydecanoyl-[acyl-carrier protein] → H2O + Trans-Dec-2-enoyl-[acyl-carrier protein] | cytosol | 4.2.1.59 | - | -
Enoyl-[acyl-carrier-protein] reductase (NADH) (n-C10:0) | H+ + NADH + Trans-Dec-2-enoyl-[acyl-carrier protein] → Decanoyl-ACP (n-C10:0ACP) + NAD+ | cytosol | 2.3.1.- | SEED_fig_6666666_289140_peg_2990 or SEED_fig_6666666_289140_peg_3611 | -
3-oxoacyl-[acyl-carrier-protein] synthase (n-C12:0) | Decanoyl-ACP (n-C10:0ACP) + H+ + Malonyl-[acyl-carrier protein] → 3-Oxododecanoyl-[acyl-carrier protein] + Acyl carrier protein + CO2 | cytosol | 2.3.1.86 | SEED_fig_6666666_289140_peg_129 or SEED_fig_6666666_289140_peg_3179 | -
3-oxoacyl-[acyl-carrier-protein] reductase (n-C12:0) | 3-Oxododecanoyl-[acyl-carrier protein] + H+ + NADPH ⇌ (R)-3-Hydroxydodecanoyl-[acyl-carrier protein] + NADP+ | cytosol | 2.3.1.86 | SEED_fig_6666666_289140_peg_2021 or SEED_fig_6666666_289140_peg_3324 | -
3-hydroxyacyl-[acyl-carrier-protein] dehydratase (n-C12:0) | (R)-3-Hydroxydodecanoyl-[acyl-carrier protein] → H2O + Trans-Dodec-2-enoyl-[acyl-carrier protein] | cytosol | 4.2.1.59 | - | -
Enoyl-[acyl-carrier-protein] reductase (NADH) (n-C12:0) | H+ + NADH + Trans-Dodec-2-enoyl-[acyl-carrier protein] → Dodecanoyl-ACP (n-C12:0ACP) + NAD+ | cytosol | 2.3.1.- | SEED_fig_6666666_289140_peg_2990 or SEED_fig_6666666_289140_peg_3611 | -
3-oxoacyl-[acyl-carrier-protein] synthase (n-C14:0) | Dodecanoyl-ACP (n-C12:0ACP) + H+ + Malonyl-[acyl-carrier protein] → 3-Oxotetradecanoyl-[acyl-carrier protein] + Acyl carrier protein + CO2 | cytosol | 2.3.1.86 | SEED_fig_6666666_289140_peg_129 or SEED_fig_6666666_289140_peg_3179 | -
3-oxoacyl-[acyl-carrier-protein] reductase (n-C14:0) | 3-Oxotetradecanoyl-[acyl-carrier protein] + H+ + NADPH ⇌ (R)-3-Hydroxytetradecanoyl-[acyl-carrier protein] + NADP+ | cytosol | 2.3.1.86 | SEED_fig_6666666_289140_peg_2021 or SEED_fig_6666666_289140_peg_3324 | -
3-hydroxyacyl-[acyl-carrier-protein] dehydratase (n-C14:0) | (R)-3-Hydroxytetradecanoyl-[acyl-carrier protein] → H2O + Trans-Tetradec-2-enoyl-[acyl-carrier protein] | cytosol | 4.2.1.59 | - | -
Enoyl-[acyl-carrier-protein] reductase (NADH) (n-C14:0) | H+ + NADH + Trans-Tetradec-2-enoyl-[acyl-carrier protein] → Myristoyl-ACP (n-C14:0ACP) + NAD+ | cytosol | 2.3.1.- | SEED_fig_6666666_289140_peg_2990 or SEED_fig_6666666_289140_peg_3611 | -
3-oxoacyl-[acyl-carrier-protein] synthase (n-C16:0) | H+ + Malonyl-[acyl-carrier protein] + Myristoyl-ACP (n-C14:0ACP) → 3-Oxohexadecanoyl-[acyl-carrier protein] + Acyl carrier protein + CO2 | cytosol | 2.3.1.86 | SEED_fig_6666666_289140_peg_129 or SEED_fig_6666666_289140_peg_3179 | -
3-oxoacyl-[acyl-carrier-protein] reductase (n-C16:0) | 3-Oxohexadecanoyl-[acyl-carrier protein] + H+ + NADPH ⇌ R-3-hydroxypalmitoyl-[acyl-carrier protein] + NADP+ | cytosol | 2.3.1.86 | SEED_fig_6666666_289140_peg_2021 or SEED_fig_6666666_289140_peg_3324 | -
3-hydroxyacyl-[acyl-carrier-protein] dehydratase (n-C16:0) | R-3-hydroxypalmitoyl-[acyl-carrier protein] → H2O + Trans-Hexadec-2-enoyl-[acyl-carrier protein] | cytosol | 4.2.1.59 | - | -
Enoyl-[acyl-carrier-protein] reductase (NADH) (n-C16:0) | H+ + NADH + Trans-Hexadec-2-enoyl-[acyl-carrier protein] → NAD+ + Palmitoyl-ACP (n-C16:0ACP) | cytosol | 1.3.1.9 | SEED_fig_6666666_289140_peg_2990 or SEED_fig_6666666_289140_peg_3611 | -
3-oxoacyl-[acyl-carrier-protein] synthase (n-C18:0) | H+ + Malonyl-[acyl-carrier protein] + Palmitoyl-ACP (n-C16:0ACP) → 3-Oxooctadecanoyl-[acyl-carrier protein] + Acyl carrier protein + CO2 | cytosol | 2.3.1.41 | SEED_fig_6666666_289140_peg_129 or SEED_fig_6666666_289140_peg_3179 | -
3-oxoacyl-[acyl-carrier-protein] reductase (n-C18:0) | 3-Oxooctadecanoyl-[acyl-carrier protein] + H+ + NADPH ⇌ (R)-3-Hydroxyoctadecanoyl-[acyl-carrier protein] + NADP+ | cytosol | 1.1.1.100 | SEED_fig_6666666_289140_peg_2021 or SEED_fig_6666666_289140_peg_3324 | -
3-hydroxyacyl-[acyl-carrier-protein] dehydratase (n-C18:0) | (R)-3-Hydroxyoctadecanoyl-[acyl-carrier protein] → H2O + Trans-octadec-2-enoyl-[acyl-carrier protein] | cytosol | 4.2.1.61 | - | -
Enoyl-[acyl-carrier-protein] reductase (NADH) (n-C18:0) | H+ + NADH + Trans-octadec-2-enoyl-[acyl-carrier protein] → NAD+ + Octadecanoyl-ACP (n-C18:0ACP) | cytosol | 1.3.1.9 | SEED_fig_6666666_289140_peg_2990 or SEED_fig_6666666_289140_peg_3611 | -
Enoyl-[acyl-carrier-protein] reductase (NADPH) (n-C18:0) | H+ + NADPH + Trans-octadec-2-enoyl-[acyl-carrier protein] → NADP+ + Octadecanoyl-ACP (n-C18:0ACP) | cytosol | 1.3.1.10 | SEED_fig_6666666_289140_peg_3611 | -
Acyl-[acyl-carrier-protein] synthetase (n-C14:0) | Acyl carrier protein + ATP + Tetradecanoate (n-C14:0) → AMP + Myristoyl-ACP (n-C14:0ACP) + Diphosphate | cytosol | 6.2.1.20 | SEED_fig_6666666_289140_peg_130 | -
Fatty-acyl-ACP hydrolase | H2O + Myristoyl-ACP (n-C14:0ACP) → Acyl carrier protein + H+ + Tetradecanoate (n-C14:0) | cytosol | 3.1.2.14 | SEED_fig_6666666_289140_peg_1196 | -
Acyl-[acyl-carrier-protein] synthetase  (n-C14:1) | Acyl carrier protein + ATP + Tetradecenoate (n-C14:1) → AMP + Diphosphate + Cis-tetradec-7-enoyl-[acyl-carrier protein] (n-C14:1) | cytosol | 6.2.1.20 | SEED_fig_6666666_289140_peg_130 | -
3-oxoacyl-[acyl-carrier-protein] synthase (n-C16:1) | H+ + Malonyl-[acyl-carrier protein] + Cis-tetradec-7-enoyl-[acyl-carrier protein] (n-C14:1) → 3-oxo-cis-palm-9-eoyl-[acyl-carrier protein] + Acyl carrier protein + CO2 | cytosol | 2.3.1.41 | SEED_fig_6666666_289140_peg_129 or SEED_fig_6666666_289140_peg_3179 | -
3-oxoacyl-[acyl-carrier-protein] reductase (n-C16:1) | 3-oxo-cis-palm-9-eoyl-[acyl-carrier protein] + H+ + NADPH → (R)-3-hydroxy-cis-palm-9-eoyl-[acyl-carrier protein] + NADP+ | cytosol | 1.1.1.100 | SEED_fig_6666666_289140_peg_2021 or SEED_fig_6666666_289140_peg_3324 | -
3-hydroxyacyl-[acyl-carrier-protein] dehydratase (n-C16:1) | (R)-3-hydroxy-cis-palm-9-eoyl-[acyl-carrier protein] → H2O + Trans-3-cis-9-palmitoleoyl-[acyl-carrier protein] | cytosol | 4.2.1.61 | - | -
Enoyl-[acyl-carrier-protein] reductase (NADH) (n-C16:1) | H+ + NADH + Trans-3-cis-9-palmitoleoyl-[acyl-carrier protein] → Cis-hexadec-9-enoyl-[acyl-carrier protein] (n-C16:1) + NAD+ | cytosol | 1.3.1.9 | SEED_fig_6666666_289140_peg_2990 or SEED_fig_6666666_289140_peg_3611 | -
3-oxoacyl-[acyl-carrier-protein] synthase (n-C18:1) | H+ + Cis-hexadec-9-enoyl-[acyl-carrier protein] (n-C16:1) + Malonyl-[acyl-carrier protein] → 3-oxo-cis-vacc-11-enoyl-[acyl-carrier protein] + Acyl carrier protein + CO2 | cytosol | 2.3.1.179 | SEED_fig_6666666_289140_peg_129 or SEED_fig_6666666_289140_peg_3179 | -
3-oxoacyl-[acyl-carrier-protein] reductase (n-C18:1) | 3-oxo-cis-vacc-11-enoyl-[acyl-carrier protein] + H+ + NADPH → (R)-3-hydroxy-cis-vacc-11-enoyl-[acyl-carrier protein] + NADP+ | cytosol | 1.1.1.100 | SEED_fig_6666666_289140_peg_2021 or SEED_fig_6666666_289140_peg_3324 | -
3-hydroxyacyl-[acyl-carrier-protein] dehydratase (n-C18:1) | (R)-3-hydroxy-cis-vacc-11-enoyl-[acyl-carrier protein] → H2O + Trans-3-cis-11-vacceoyl-[acyl-carrier protein] | cytosol | 4.2.1.61 | - | -
Enoyl-[acyl-carrier-protein] reductase (NADH) (n-C18:1) | H+ + NADH + Trans-3-cis-11-vacceoyl-[acyl-carrier protein] → NAD+ + Cis-octadec-11-enoyl-[acyl-carrier protein] (n-C18:1) | cytosol | 1.3.1.9 | SEED_fig_6666666_289140_peg_2990 or SEED_fig_6666666_289140_peg_3611 | -
Enoyl-[acyl-carrier-protein] reductase (NADPH) (n-C18:1) | H+ + NADPH + Trans-3-cis-11-vacceoyl-[acyl-carrier protein] → NADP+ + Cis-octadec-11-enoyl-[acyl-carrier protein] (n-C18:1) | cytosol | 1.3.1.10 | SEED_fig_6666666_289140_peg_3611 | -
Acyl-[acyl-carrier-protein] synthetase  (n-C16:0) | Acyl carrier protein + ATP + Hexadecanoate (n-C16:0) → AMP + Palmitoyl-ACP (n-C16:0ACP) + Diphosphate | cytosol | 6.2.1.20 | SEED_fig_6666666_289140_peg_130 | -
Fatty-acyl-ACP hydrolase | H2O + Palmitoyl-ACP (n-C16:0ACP) → Acyl carrier protein + H+ + Hexadecanoate (n-C16:0) | cytosol | 3.1.2.14 | SEED_fig_6666666_289140_peg_1196 | -
Acyl-[acyl-carrier-protein] synthetase  (n-C16:1) | Acyl carrier protein + ATP + Hexadecenoate (n-C16:1) → AMP + Cis-hexadec-9-enoyl-[acyl-carrier protein] (n-C16:1) + Diphosphate | cytosol | - | SEED_fig_6666666_289140_peg_130 | -
Fatty-acyl-ACP hydrolase | H2O + Cis-hexadec-9-enoyl-[acyl-carrier protein] (n-C16:1) → Acyl carrier protein + H+ + Hexadecenoate (n-C16:1) | cytosol | 3.1.2.14 | SEED_fig_6666666_289140_peg_1196 | -
Acyl-[acyl-carrier-protein] synthetase  (n-C18:1) | Acyl carrier protein + ATP + Octadecenoate (n-C18:1) → AMP + Cis-octadec-11-enoyl-[acyl-carrier protein] (n-C18:1) + Diphosphate | cytosol | - | SEED_fig_6666666_289140_peg_130 | -
Acyl-[acyl-carrier-protein] synthetase  (n-C18:0) | Acyl carrier protein + ATP + Octadecanoate (n-C18:0) → AMP + Octadecanoyl-ACP (n-C18:0ACP) + Diphosphate | cytosol | 6.2.1.20 | SEED_fig_6666666_289140_peg_130 | -
Acyl-[acyl-carrier-protein] synthetase  (n-C12:0) | Acyl carrier protein + ATP + Dodecanoate (n-C12:0) → AMP + Dodecanoyl-ACP (n-C12:0ACP) + Diphosphate | cytosol | 6.2.1. | SEED_fig_6666666_289140_peg_130 | -
Fatty-acyl-ACP hydrolase | Dodecanoyl-ACP (n-C12:0ACP) + H2O → Acyl carrier protein + Dodecanoate (n-C12:0) + H+ | cytosol | 3.1.2.21 | SEED_fig_6666666_289140_peg_1196 | -
Acyl-[acyl-carrier-protein] synthetase  (n-C10:0) | Acyl carrier protein + ATP + Decanoate (n-C10:0) → AMP + Decanoyl-ACP (n-C10:0ACP) + Diphosphate | cytosol | 6.2.1.20 | SEED_fig_6666666_289140_peg_130 | -
Fatty-acyl-ACP hydrolase | Decanoyl-ACP (n-C10:0ACP) + H2O → Acyl carrier protein + Decanoate (n-C10:0) + H+ | cytosol | 3.1.2.21 | SEED_fig_6666666_289140_peg_1196 | -
Acyl-[acyl-carrier-protein] synthetase  (n-C8:0) | Acyl carrier protein + ATP + Octanoate (n-C8:0) → AMP + Octanoyl-ACP (n-C8:0ACP) + Diphosphate | cytosol | 6.2.1. | SEED_fig_6666666_289140_peg_130 | -
Fatty-acyl-ACP hydrolase | H2O + Octanoyl-ACP (n-C8:0ACP) → Acyl carrier protein + H+ + Octanoate (n-C8:0) | cytosol | 3.1.2.21 | SEED_fig_6666666_289140_peg_1196 | -
Enoyl-[acyl-carrier-protein] reductase (NADPH) (n-C16:1) | H+ + NADPH + Trans-3-cis-9-palmitoleoyl-[acyl-carrier protein] → Cis-hexadec-9-enoyl-[acyl-carrier protein] (n-C16:1) + NADP+ | cytosol | 1.3.1.10 | SEED_fig_6666666_289140_peg_3611 | -
Fatty-acyl-ACP hydrolase | H2O + Cis-tetradec-7-enoyl-[acyl-carrier protein] (n-C14:1) → Acyl carrier protein + H+ + Tetradecenoate (n-C14:1) | cytosol | 3.1.2.14 | SEED_fig_6666666_289140_peg_1196 | -
Enoyl-[acyl-carrier-protein] reductase (NADPH) (n-C16:0) | H+ + NADPH + Trans-Hexadec-2-enoyl-[acyl-carrier protein] → NADP+ + Palmitoyl-ACP (n-C16:0ACP) | cytosol | 1.3.1.10 | SEED_fig_6666666_289140_peg_3611 | -
Enoyl-[acyl-carrier-protein] reductase (NADPH) (n-C14:0) | H+ + NADPH + Trans-Tetradec-2-enoyl-[acyl-carrier protein] → Myristoyl-ACP (n-C14:0ACP) + NADP+ | cytosol | 2.3.1.86 | SEED_fig_6666666_289140_peg_3611 | -
Enoyl-[acyl-carrier-protein] reductase (NADPH) (n-C12:0) | H+ + NADPH + Trans-Dodec-2-enoyl-[acyl-carrier protein] → Dodecanoyl-ACP (n-C12:0ACP) + NADP+ | cytosol | 2.3.1.86 | SEED_fig_6666666_289140_peg_3611 | -
Enoyl-[acyl-carrier-protein] reductase (NADPH) (n-C10:0) | H+ + NADPH + Trans-Dec-2-enoyl-[acyl-carrier protein] → Decanoyl-ACP (n-C10:0ACP) + NADP+ | cytosol | 2.3.1.86 | SEED_fig_6666666_289140_peg_3611 | -
Trans-2-decenoyl-ACP isomerase | Trans-Dec-2-enoyl-[acyl-carrier protein] ⇌ Cis-dec-3-enoyl-[acyl-carrier protein] (n-C10:1) | cytosol | - | - | -
3-oxoacyl-[acyl-carrier-protein] synthase (n-C12:1) | Cis-dec-3-enoyl-[acyl-carrier protein] (n-C10:1) + H+ + Malonyl-[acyl-carrier protein] → 3-oxo-cis-dodec-5-enoyl-[acyl-carrier protein] + Acyl carrier protein + CO2 | cytosol | 2.3.1.41 | SEED_fig_6666666_289140_peg_129 or SEED_fig_6666666_289140_peg_3179 | -
3-oxoacyl-[acyl-carrier-protein] reductase (n-C12:1) | 3-oxo-cis-dodec-5-enoyl-[acyl-carrier protein] + H+ + NADPH → (R)-3-hydroxy-cis-dodec-5-enoyl-[acyl-carrier protein] + NADP+ | cytosol | 1.1.1.100 | SEED_fig_6666666_289140_peg_2021 or SEED_fig_6666666_289140_peg_3324 | -
3-hydroxyacyl-[acyl-carrier-protein] dehydratase (n-C12:1) | (R)-3-hydroxy-cis-dodec-5-enoyl-[acyl-carrier protein] → H2O + Trans-3-cis-5-dodecenoyl-[acyl-carrier protein] | cytosol | 4.2.1.61 | - | -
Enoyl-[acyl-carrier-protein] reductase (NADH) (n-C12:1) | H+ + NADH + Trans-3-cis-5-dodecenoyl-[acyl-carrier protein] → Cis-dodec-5-enoyl-[acyl-carrier protein] (n-C12:1) + NAD+ | cytosol | 1.3.1.9 | SEED_fig_6666666_289140_peg_2990 or SEED_fig_6666666_289140_peg_3611 | -
3-oxoacyl-[acyl-carrier-protein] synthase (n-C14:1) | Cis-dodec-5-enoyl-[acyl-carrier protein] (n-C12:1) + H+ + Malonyl-[acyl-carrier protein] → 3-oxo-cis-myristol-7-eoyl-[acyl-carrier protein] + Acyl carrier protein + CO2 | cytosol | 2.3.1.41 | SEED_fig_6666666_289140_peg_129 or SEED_fig_6666666_289140_peg_3179 | -
3-oxoacyl-[acyl-carrier-protein] reductase (n-C14:1) | 3-oxo-cis-myristol-7-eoyl-[acyl-carrier protein] + H+ + NADPH → (R)-3-hydroxy-cis-myristol-7-eoyl-[acyl-carrier protein] + NADP+ | cytosol | 1.1.1.100 | SEED_fig_6666666_289140_peg_2021 or SEED_fig_6666666_289140_peg_3324 | -
3-hydroxyacyl-[acyl-carrier-protein] dehydratase (n-C14:1) | (R)-3-hydroxy-cis-myristol-7-eoyl-[acyl-carrier protein] → H2O + Trans-3-cis-7-myristoleoyl-[acyl-carrier protein] | cytosol | 4.2.1.61 | - | -
Enoyl-[acyl-carrier-protein] reductase (NADH) (n-C14:1) | H+ + NADH + Trans-3-cis-7-myristoleoyl-[acyl-carrier protein] → NAD+ + Cis-tetradec-7-enoyl-[acyl-carrier protein] (n-C14:1) | cytosol | 1.3.1.9 | SEED_fig_6666666_289140_peg_2990 or SEED_fig_6666666_289140_peg_3611 | -
Enoyl-[acyl-carrier-protein] reductase (NADPH) (n-C14:1) | H+ + NADPH + Trans-3-cis-7-myristoleoyl-[acyl-carrier protein] → NADP+ + Cis-tetradec-7-enoyl-[acyl-carrier protein] (n-C14:1) | cytosol | 1.3.1.10 | SEED_fig_6666666_289140_peg_3611 | -
Enoyl-[acyl-carrier-protein] reductase (NADPH) (n-C12:1) | H+ + NADPH + Trans-3-cis-5-dodecenoyl-[acyl-carrier protein] → Cis-dodec-5-enoyl-[acyl-carrier protein] (n-C12:1) + NADP+ | cytosol | 1.3.1.10 | SEED_fig_6666666_289140_peg_3611 | -
Enoyl-[acyl-carrier-protein] reductase (NADPH) (n-C8:0) | H+ + NADPH + Trans-Oct-2-enoyl-[acyl-carrier protein] → NADP+ + Octanoyl-ACP (n-C8:0ACP) | cytosol | 2.3.1.86 | SEED_fig_6666666_289140_peg_3611 | -
Enoyl-[acyl-carrier-protein] reductase (NADPH) (n-C6:0) | H+ + NADPH + Trans-Hex-2-enoyl-[acyl-carrier protein] → Hexanoyl-ACP (n-C6:0ACP) + NADP+ | cytosol | 2.3.1.86 | SEED_fig_6666666_289140_peg_3611 | -
Enoyl-[acyl-carrier-protein] reductase (NADPH) (n-C4:0) | But-2-enoyl-[acyl-carrier protein] + H+ + NADPH → Butyryl-ACP (n-C4:0ACP) + NADP+ | cytosol | 2.3.1.86 | SEED_fig_6666666_289140_peg_3611 | -
D-alanine-D-alanine ligase (reversible) | 2 D-Alanine + ATP ⇌ ADP + D-Alanyl-D-alanine + H+ + Phosphate | cytosol | 6.3.2.4 | SEED_fig_6666666_289140_peg_1599 | -
UDP-N-acetylmuramoyl-L-alanyl-D-glutamyl-meso-2,6-diaminopimeloyl-D-alanyl-D-alanine synthetase | D-Alanyl-D-alanine + ATP + UDP-N-acetylmuramoyl-L-alanyl-D-gamma-glutamyl-meso-2,6-diaminopimelate → ADP + H+ + Phosphate + UDP-N-acetylmuramoyl-L-alanyl-D-glutamyl-meso-2,6-diaminopimeloyl-D-alanyl-D-alanine | cytosol | 6.3.2.10 | SEED_fig_6666666_289140_peg_1488 | -
Phospho-N-acetylmuramoyl-pentapeptide-transferase (meso-2,6-diaminopimelate) | Undecaprenyl phosphate + UDP-N-acetylmuramoyl-L-alanyl-D-glutamyl-meso-2,6-diaminopimeloyl-D-alanyl-D-alanine → Undecaprenyl-diphospho-N-acetylmuramoyl-L-alanyl-D-glutamyl-meso-2,6-diaminopimeloyl-D-alanyl-D-alanine + UMP | cytosol | 2.7.8.13 | SEED_fig_6666666_289140_peg_2285 | -
UDP-N-acetylglucosamine-N-acetylmuramyl-(pentapeptide)pyrophosphoryl-undecaprenol N-acetylglucosamine transferase | UDP-N-acetyl-D-glucosamine + Undecaprenyl-diphospho-N-acetylmuramoyl-L-alanyl-D-glutamyl-meso-2,6-diaminopimeloyl-D-alanyl-D-alanine → H+ + Undecaprenyl-diphospho-N-acetylmuramoyl-(N-acetylglucosamine)-L-ala-D-glu-meso-2,6-diaminopimeloyl-D-ala-D-ala + UDP | cytosol | 2.4.1.227 | SEED_fig_6666666_289140_peg_2288 | -
Fatty-acid-CoA ligase (decanoate transport via vectoral Co-A coupling) | ATP [cytosol] + CoA [cytosol] + Decanoate (n-C10:0) [periplasm] + H+ [periplasm] → AMP [cytosol] + Decanoyl-CoA (n-C10:0CoA) [cytosol] + H+ [cytosol] + Diphosphate [cytosol] | several | - | SEED_fig_6666666_289140_peg_2123 | -
Fatty-acid-CoA thioesterase (decanoate) | Decanoyl-CoA (n-C10:0CoA) + H2O → CoA + Decanoate (n-C10:0) + H+ | cytosol | 3.1.2.2 | SEED_fig_6666666_289140_peg_620 | -
Fatty-acid-CoA ligase (dodecanoate transport via vectoral Co-A coupling) | ATP [cytosol] + CoA [cytosol] + Dodecanoate (n-C12:0) [periplasm] + H+ [periplasm] → AMP [cytosol] + Dodecanoyl-CoA (n-C12:0CoA) [cytosol] + H+ [cytosol] + Diphosphate [cytosol] | several | - | SEED_fig_6666666_289140_peg_2123 | -
Fatty-acid-CoA thioesterase (dodecanoate) | Dodecanoyl-CoA (n-C12:0CoA) + H2O → CoA + Dodecanoate (n-C12:0) + H+ | cytosol | 3.1.2.2 | SEED_fig_6666666_289140_peg_620 | -
Fatty-acid-CoA ligase (tetradecanoate transport via vectoral Co-A coupling) | ATP [cytosol] + CoA [cytosol] + H+ [periplasm] + Tetradecanoate (n-C14:0) [periplasm] → AMP [cytosol] + H+ [cytosol] + Diphosphate [cytosol] + Tetradecanoyl-CoA (n-C14:0CoA) [cytosol] | several | - | SEED_fig_6666666_289140_peg_2123 | -
Fatty-acid-CoA thioesterase (tetradecanoate) | H2O + Tetradecanoyl-CoA (n-C14:0CoA) → CoA + H+ + Tetradecanoate (n-C14:0) | cytosol | 3.1.2.2 | SEED_fig_6666666_289140_peg_365 or SEED_fig_6666666_289140_peg_620 | -
Fatty-acid-CoA ligase (tetradecenoate transport via vectoral Co-A coupling) | ATP [cytosol] + CoA [cytosol] + H+ [periplasm] + Tetradecenoate (n-C14:1) [periplasm] → AMP [cytosol] + H+ [cytosol] + Diphosphate [cytosol] + Tetradecenoyl-CoA (n-C14:1CoA) [cytosol] | several | - | SEED_fig_6666666_289140_peg_2123 | -
Fatty-acid-CoA thioesterase (tetradecenoate) | H2O + Tetradecenoyl-CoA (n-C14:1CoA) → CoA + H+ + Tetradecenoate (n-C14:1) | cytosol | - | SEED_fig_6666666_289140_peg_620 | -
Fatty-acid-CoA ligase (hexadecanoate transport via vectoral Co-A coupling) | ATP [cytosol] + CoA [cytosol] + H+ [periplasm] + Hexadecanoate (n-C16:0) [periplasm] → AMP [cytosol] + H+ [cytosol] + Palmitoyl-CoA (n-C16:0CoA) [cytosol] + Diphosphate [cytosol] | several | - | SEED_fig_6666666_289140_peg_2123 | -
Fatty-acid-CoA thioesterase (hexadecanoate) | H2O + Palmitoyl-CoA (n-C16:0CoA) → CoA + H+ + Hexadecanoate (n-C16:0) | cytosol | 3.1.2.22 | SEED_fig_6666666_289140_peg_365 or SEED_fig_6666666_289140_peg_620 | -
Fatty-acid-CoA ligase (hexadecenoate transport via vectoral Co-A coupling) | ATP [cytosol] + CoA [cytosol] + H+ [periplasm] + Hexadecenoate (n-C16:1) [periplasm] → AMP [cytosol] + H+ [cytosol] + Hexadecenoyl-CoA (n-C16:1CoA) [cytosol] + Diphosphate [cytosol] | several | - | SEED_fig_6666666_289140_peg_2123 | -
Fatty-acid-CoA thioesterase (hexadecenoate) | H2O + Hexadecenoyl-CoA (n-C16:1CoA) → CoA + H+ + Hexadecenoate (n-C16:1) | cytosol | - | SEED_fig_6666666_289140_peg_365 or SEED_fig_6666666_289140_peg_620 | -
Fatty-acid-CoA ligase (octadecanoate transport via vectoral Co-A coupling) | ATP [cytosol] + CoA [cytosol] + H+ [periplasm] + Octadecanoate (n-C18:0) [periplasm] → AMP [cytosol] + H+ [cytosol] + Diphosphate [cytosol] + Stearoyl-CoA (n-C18:0CoA) [cytosol] | several | - | SEED_fig_6666666_289140_peg_2123 | -
Fatty-acid-CoA thioesterase (octadecanoate) | H2O + Stearoyl-CoA (n-C18:0CoA) → CoA + H+ + Octadecanoate (n-C18:0) | cytosol | 3.1.2.2 | SEED_fig_6666666_289140_peg_620 | -
Fatty-acid-CoA ligase (octadecenoate transport via vectoral Co-A coupling) | ATP [cytosol] + CoA [cytosol] + H+ [periplasm] + Octadecenoate (n-C18:1) [periplasm] → AMP [cytosol] + H+ [cytosol] + Octadecenoyl-CoA (n-C18:1CoA) [cytosol] + Diphosphate [cytosol] | several | - | SEED_fig_6666666_289140_peg_2123 | -
Fatty-acid-CoA thioesterase (octadecenoate) | H2O + Octadecenoyl-CoA (n-C18:1CoA) → CoA + H+ + Octadecenoate (n-C18:1) | cytosol | - | SEED_fig_6666666_289140_peg_620 | -
Fatty-acid-CoA ligase (hexanoate transport via vectoral Co-A coupling) | ATP [cytosol] + CoA [cytosol] + H+ [periplasm] + Hexanoate (n-C6:0) [periplasm] → AMP [cytosol] + H+ [cytosol] + Hexanoyl-CoA (n-C6:0CoA) [cytosol] + Diphosphate [cytosol] | several | - | SEED_fig_6666666_289140_peg_2123 | -
Fatty-acid-CoA thioesterase (hexanoate) | H2O + Hexanoyl-CoA (n-C6:0CoA) → CoA + H+ + Hexanoate (n-C6:0) | cytosol | - | SEED_fig_6666666_289140_peg_620 | -
Fatty-acid-CoA ligase (octanoate transport via vectoral Co-A coupling) | ATP [cytosol] + CoA [cytosol] + H+ [periplasm] + Octanoate (n-C8:0) [periplasm] → AMP [cytosol] + H+ [cytosol] + Octanoyl-CoA (n-C8:0CoA) [cytosol] + Diphosphate [cytosol] | several | - | SEED_fig_6666666_289140_peg_2123 | -
Fatty-acid-CoA thioesterase (octanoate) | H2O + Octanoyl-CoA (n-C8:0CoA) → CoA + H+ + Octanoate (n-C8:0) | cytosol | - | SEED_fig_6666666_289140_peg_620 | -
Glucosamine-1-phosphate N-acetyltransferase | Acetyl-CoA + D-Glucosamine 1-phosphate → N-Acetyl-D-glucosamine 1-phosphate + CoA + H+ | cytosol | 2.3.1.157 | SEED_fig_6666666_289140_peg_161 or SEED_fig_6666666_289140_peg_360 | -
UDP-N-acetylglucosamine diphosphorylase | N-Acetyl-D-glucosamine 1-phosphate + H+ + UTP → Diphosphate + UDP-N-acetyl-D-glucosamine | cytosol | 2.7.7.23 | SEED_fig_6666666_289140_peg_161 or SEED_fig_6666666_289140_peg_360 | -
UDP-N-acetylglucosamine 1-carboxyvinyltransferase | Phosphoenolpyruvate + UDP-N-acetyl-D-glucosamine → Phosphate + UDP-N-acetyl-3-O-(1-carboxyvinyl)-D-glucosamine | cytosol | 2.5.1.7 | SEED_fig_6666666_289140_peg_2005 | -
UDP-N-acetylenolpyruvoylglucosamine reductase | H+ + NADPH + UDP-N-acetyl-3-O-(1-carboxyvinyl)-D-glucosamine → NADP+ + UDP-N-acetylmuramate | cytosol | 1.3.1.98 | SEED_fig_6666666_289140_peg_2076 | -
UDP-N-acetylmuramoyl-L-alanine synthetase | L-Alanine + ATP + UDP-N-acetylmuramate → ADP + H+ + Phosphate + UDP-N-acetylmuramoyl-L-alanine | cytosol | 6.3.2.8 | SEED_fig_6666666_289140_peg_2289 | -
UDP-N-acetylmuramoyl-L-alanyl-D-glutamate synthetase | ATP + D-Glutamate + UDP-N-acetylmuramoyl-L-alanine → ADP + H+ + Phosphate + UDP-N-acetylmuramoyl-L-alanyl-D-glutamate | cytosol | 6.3.2.9 | SEED_fig_6666666_289140_peg_2286 | -
UDP-N-acetylmuramoyl-L-alanyl-D-glutamyl-meso-2,6-diaminopimelate synthetase | Meso-2,6-Diaminoheptanedioate + ATP + UDP-N-acetylmuramoyl-L-alanyl-D-glutamate → ADP + H+ + Phosphate + UDP-N-acetylmuramoyl-L-alanyl-D-gamma-glutamyl-meso-2,6-diaminopimelate | cytosol | 6.3.2.13 | SEED_fig_6666666_289140_peg_2284 | -
Alpha-D-glucose cytidylyltransferase | CTP + D-Glucose 1-phosphate + H+ ⇌ Diphosphate + CDP-glucose | cytosol | 2.7.7.33 | - | -
CDP glucose 4 6 dehydratase | CDP-glucose → H2O + CDP-4-dehydro-6-deoxy-D-glucose | cytosol | 4.2.1.45 | - | -
CDP 4 dehydro 6 deoxyglucose reductase | H+ + NADH + CDP-4-dehydro-6-deoxy-D-glucose → H2O + NAD+ + CDP-4-dehydro-3-6-dideoxy-D-glucose | cytosol | - | - | -
CDP abequose synthase | H+ + NADH + CDP-4-dehydro-3-6-dideoxy-D-glucose → NAD+ + CDP-abequose | cytosol | - | - | -
Glucose-1-phosphate thymidylyltransferase | DTTP + D-Glucose 1-phosphate + H+ → DTDPglucose + Diphosphate | cytosol | 2.7.7.24 | SEED_fig_6666666_289140_peg_1479 | -
DTDPglucose 4,6-dehydratase | DTDPglucose → DTDP-4-dehydro-6-deoxy-D-glucose + H2O | cytosol | 4.2.1.46 | SEED_fig_6666666_289140_peg_1480 or SEED_fig_6666666_289140_peg_3424 | -
DTDP-4-dehydrorhamnose 3,5-epimerase | DTDP-4-dehydro-6-deoxy-D-glucose → DTDP-4-dehydro-6-deoxy-L-mannose | cytosol | 5.1.3.13 | SEED_fig_6666666_289140_peg_495 | -
DTDP-4-dehydrorhamnose reductase | DTDP-4-dehydro-6-deoxy-L-mannose + H+ + NADPH → DTDP-L-rhamnose + NADP+ | cytosol | 1.1.1.133 | SEED_fig_6666666_289140_peg_3206 | -
UTP-glucose-1-phosphate uridylyltransferase (irreversible) | D-Glucose 1-phosphate + H+ + UTP → Diphosphate + UDPglucose | cytosol | 2.7.7.9 | SEED_fig_6666666_289140_peg_360 | -
UDPglucose 6-dehydrogenase | H2O + 2 NAD+ + UDPglucose → 3 H+ + 2 NADH + UDP-D-glucuronate | cytosol | 1.1.1.22 | SEED_fig_6666666_289140_peg_1460 | -
Glutamine-fructose-6-phosphate transaminase | D-Fructose 6-phosphate + L-Glutamine → D-Glucosamine 6-phosphate + L-Glutamate | cytosol | 2.6.1.16 | SEED_fig_6666666_289140_peg_571 | -
Glutamate racemase | D-Glutamate ⇌ L-Glutamate | cytosol | 5.1.1.3 | SEED_fig_6666666_289140_peg_1432 | -
Mannose-1-phosphate guanylyltransferase (GDP) | GDP + H+ + D-Mannose 1-phosphate → GDP-D-mannose + Phosphate | cytosol | 2.7.7.22 | SEED_fig_6666666_289140_peg_3322 | -
O-antigen Acetyl-Transferase | Acetyl-CoA + Undecaprenyl diphosphate galactose-rhamnose-mannose-abequose → CoA + Undecaprenyl diphosphate galactose-rhamnose-mannose-abequose-acetyl | cytosol | - | - | -
Undecaprenyl-diphosphatase | H2O + Undecaprenyl diphosphate → H+ + Phosphate + Undecaprenyl phosphate | cytosol | - | SEED_fig_6666666_289140_peg_3153 | -
Undecaprenyl phosphate 4-amino-4-deoxy L-arabinose synthase | Undecaprenyl phosphate + Uridine 5''-diphospho-{beta}-4-deoxy-4-amino-L-arabinose → Undecaprenyl phosphate-4-amino-4-deoxy-L-arabinose + UDP | cytosol | - | SEED_fig_6666666_289140_peg_1794 or SEED_fig_6666666_289140_peg_583 | -
Undecaprenyl-diphosphatase (periplasm) | H2O + Undecaprenyl diphosphate → H+ + Phosphate + Undecaprenyl phosphate | extracellular space | - | SEED_fig_6666666_289140_peg_3153 | -

Genes: SEED_fig_6666666_289140_peg_2021, SEED_fig_6666666_289140_peg_3324, SEED_fig_6666666_289140_peg_129, SEED_fig_6666666_289140_peg_3179, SEED_fig_6666666_289140_peg_130, SEED_fig_6666666_289140_peg_1599, SEED_fig_6666666_289140_peg_2990, SEED_fig_6666666_289140_peg_3611, SEED_fig_6666666_289140_peg_1196, SEED_fig_6666666_289140_peg_620, SEED_fig_6666666_289140_peg_365, SEED_fig_6666666_289140_peg_2123, SEED_fig_6666666_289140_peg_161, SEED_fig_6666666_289140_peg_360, SEED_fig_6666666_289140_peg_1479, SEED_fig_6666666_289140_peg_571, SEED_fig_6666666_289140_peg_1432, SEED_fig_6666666_289140_peg_3322, SEED_fig_6666666_289140_peg_2285, SEED_fig_6666666_289140_peg_495, SEED_fig_6666666_289140_peg_3206, SEED_fig_6666666_289140_peg_1480, SEED_fig_6666666_289140_peg_3424, SEED_fig_6666666_289140_peg_2284, SEED_fig_6666666_289140_peg_2005, SEED_fig_6666666_289140_peg_2288, SEED_fig_6666666_289140_peg_2286, SEED_fig_6666666_289140_peg_2289, SEED_fig_6666666_289140_peg_2076, SEED_fig_6666666_289140_peg_3153, SEED_fig_6666666_289140_peg_1460, SEED_fig_6666666_289140_peg_1488, SEED_fig_6666666_289140_peg_1794, SEED_fig_6666666_289140_peg_583